Propanoate metabolism in Leuconostoc mesenteroides subsp. mesenteroides ATCC 8293
Subsystem of Koduru2022 - Leuconostoc mesenteroides subsp. mesenteroides ATCC 8293 (EBI-BioModels/write-rest-api-manual), a genome-scale metabolic model of Leuconostoc mesenteroides subsp. mesenteroides ATCC 8293. It holds 7 reactions and 5 genes.

- Adenosine triphosphate + Propionate (n-C3:0) ⇌ Adenosine diphosphate + Propanoyl phosphate in the cytoplasm. ATP:acetate phosphotransferase (EC 2.7.2.1), encoded by LEUM_RS02290 or LEUM_RS06250.
- Phosphate + Propanoyl-CoA ⇌ Coenzyme A + Propanoyl phosphate in the cytoplasm. Phosphate acetyltransferase (EC 2.3.1.8), encoded by pta.
- (S)-Methylmalonyl-CoA ⇌ (R)-Methylmalonyl-CoA in the cytoplasm. Methylmalonyl-CoA epimerase (EC 5.1.99.1), encoded by LEUM_RS02935.
- Adenosine triphosphate + Coenzyme A + Propionate (n-C3:0) → Adenosine monophosphate + Propanoyl-CoA + Diphosphate in the cytoplasm. acetyl-CoA synthase (propionate) (EC 6.2.1.1), encoded by LEUM_RS05610.
- 2 Methylbutanoyl CoA + Phosphate → 2 methylbutanoyl p + Coenzyme A in the cytoplasm. 2 oxobutanoyl coa phosphotransacetylation, encoded by pta.
- Isovaleryl-CoA + Phosphate → Coenzyme A + Isovaleryl phosphate in the cytoplasm. isovaleryl coa phosphotransacetylation, encoded by pta.
- Isobutyryl_CoA + Phosphate → Coenzyme A + isobutyryl_phosphate in the cytoplasm. isobutyryl phosphotransacetylase, encoded by pta.